Vitamin B6 metabolism in Klebsiella pneumoniae UHKPC 52
Subsystem of AGORA2 Klebsiella pneumoniae UHKPC 52, a genome-scale metabolic model of Klebsiella pneumoniae UHKPC 52, version 2.01. It holds 14 reactions and 19 genes.
Reactions are grouped by the subsystem they have in other AGORA2 strains.

reaction | equation | compartment | EC | gene rule | PMID
Erythrose 4-phosphate dehydrogenase | D-Erythrose 4-phosphate + H2O + NAD+ <=> 4-Phospho-D-erythronate + 2 H+ + NADH | cytoplasm | 1.2.1.72 | Y974_RS23720 or Y974_RS25180 or Y974_RS14635 | -
Erythronate 4-phosphate (4per) dehydrogenase | 4-Phospho-D-erythronate + NAD+ <=> H+ + NADH + 2-Oxo-3-hydroxy-4-phosphobutanoate | cytoplasm | 1.1.1.290 | Y974_RS17655 or WP_002913228.1 | -
O-Phospho-4-hydroxy-L-threonine:2-oxoglutarate aminotransferase | L-glutamate + 2-Oxo-3-hydroxy-4-phosphobutanoate <=> 2-Oxoglutarate + O-Phospho-4-hydroxy-L-threonine | cytoplasm | 2.6.1.52 | Y974_RS01625 | -
4-Hydroxy-L-threonine synthase | H2O + O-Phospho-4-hydroxy-L-threonine => 4-Hydroxy-L-threonine + phosphate | cytoplasm | 4.2.3.1 | WP_002887863.1 or Y974_RS06835 | -
NAD-dependent threonine 4-phosphate dehydrogenase | NAD+ + O-Phospho-4-hydroxy-L-threonine <=> 2-Amino-3-oxo-4-phosphonooxybutyrate + H+ + NADH | cytoplasm | 1.1.1.262 | Y974_RS06610 or Y974_RS23055 or WP_004151623.1 or WP_004151623.1 or Y974_RS23055 or Y974_RS06610 | -
4-hydroxythreonine-4-phosphate dehydrogenase | 2-Amino-3-oxo-4-phosphonooxybutyrate + H+ => 3-Amino-2-oxopropyl phosphate + CO2 | cytoplasm | 1.1.1.262 | Y974_RS06610 or Y974_RS23055 or WP_004151623.1 | -
pyridoxine 5-phosphate synthase | 3-Amino-2-oxopropyl phosphate + 1-deoxy-D-xylulose 5-phosphate => 2 H2O + H+ + Pyridoxine 5-phosphate + phosphate | cytoplasm | 2.6.99.2 | WP_002914059.1 or Y974_RS16780 | -
Pyridoxine 5-Phosphate Oxidase | O2 + Pyridoxine 5-phosphate => Hydrogen peroxide + Pyridoxal 5-phosphate | cytoplasm | 1.4.3.5 | Y974_RS21345 | -
pyridoxine 5-phosphate oxidase (anaerboic | NAD+ + Pyridoxine 5-phosphate => H+ + NADH + Pyridoxal 5-phosphate | cytoplasm | 1.4.3.5 | - | -
4-(phosphonooxy)threonine:NAD oxidoreductase | NAD+ + O-Phospho-4-hydroxy-L-threonine <=> 3-Amino-2-oxopropyl phosphate + CO2 + NADH | cytoplasm | - | Y974_RS06610 or WP_004151623.1 or Y974_RS23055 | -
Pyridoxamine Kinase | ATP + Pyridoxamine => ADP + H+ + Pyridoxamine 5-phosphate | cytoplasm | 2.7.1.35 | WP_002907739.1 or Y974_RS21355 or Y974_RS17375 or Y974_RS06840 or WP_002887853.1 | -
Pyridoxamine 5-Phosphate Oxidase | H2O + O2 + Pyridoxamine 5-phosphate => Hydrogen peroxide + Ammonium + Pyridoxal 5-phosphate | cytoplasm | 1.4.3.5 | Y974_RS21345 | -
Pyridoxal Kinase | ATP + Pyridoxal => ADP + H+ + Pyridoxal 5-phosphate | cytoplasm | 2.7.1.35 | Y974_RS21355 or WP_002907739.1 or Y974_RS17375 or WP_002887853.1 or Y974_RS06840 | -
Pyridoxine Kinase | ATP + Pyridoxine => ADP + H+ + Pyridoxine 5-phosphate | cytoplasm | 2.7.1.35 | WP_002907739.1 or Y974_RS21355 or Y974_RS17375 or Y974_RS06840 or WP_002887853.1 | -

Genes: WP_002887863.1, Y974_RS06835, Y974_RS06610, Y974_RS23055, WP_004151623.1, Y974_RS23720, Y974_RS25180, Y974_RS14635, Y974_RS01625, Y974_RS21345, WP_002914059.1, Y974_RS16780, Y974_RS17655, WP_002913228.1, WP_002907739.1, Y974_RS21355, Y974_RS17375, Y974_RS06840, WP_002887853.1